L-lysine degradation X in an organism or community that the file does not name
Subsystem of GCA_036503815.1 (dienerlab/2026_strain_course), a genome-scale metabolic model of an organism or community that the file does not name. It holds 9 reactions and 21 genes.

reaction | equation | compartment | EC | gene rule | PMID
rxn00322_c0: L-lysine carboxy-lyase (cadaverine-forming) | H+ + L-Lysine -> CO2 + Cadaverine | cytosol | 4.1.1.18 | AP027764_1_3141 or AP027764_1_3630 or AP027764_1_4135 or AP027764_1_4149 or AP027764_1_802 | -
rxn00653_c0: 3-aminopropanal:NAD+ oxidoreductase | 2 H+ + NADH + beta-Alanine <-> H2O + NAD + 3-Aminopropanal | cytosol | 1.2.1.3 | AP027764_1_1132 or AP027764_1_131 or AP027764_1_2346 or AP027764_1_2454 or AP027764_1_2478 or AP027764_1_2542 or AP027764_1_2605 or AP027764_1_3505 | -
rxn00856_c0: putrescine:2-oxoglutarate aminotransferase | 2-Oxoglutarate + Putrescine -> L-Glutamate + 4-Aminobutanal | cytosol | 2.6.1.82 | AP027764_1_691 | -
rxn01631_c0: 5-Aminopentanoate:2-oxoglutarate aminotransferase | 2-Oxoglutarate + 5-Aminopentanoate <-> L-Glutamate + 5-Oxopentanoate | cytosol | 2.6.1.48 | AP027764_1_1131 or AP027764_1_2128 or AP027764_1_2540 or AP027764_1_406 | -
rxn01729_c0: glutarate-semialdehyde:NAD+ oxidoreductase | H2O + NAD + 5-Oxopentanoate <-> 2 H+ + NADH + Glutarate | cytosol | 1.2.1.20 | AP027764_1_1132 or AP027764_1_131 or AP027764_1_2130 or AP027764_1_2346 or AP027764_1_2454 or AP027764_1_2478 or AP027764_1_2542 or AP027764_1_3505 | -
rxn01851_c0: 4-aminobutanal:NAD+ 1-oxidoreductase | H2O + NAD + 4-Aminobutanal -> 2 H+ + NADH + GABA | cytosol | 1.2.1.3 | AP027764_1_1132 or AP027764_1_131 or AP027764_1_2346 or AP027764_1_2454 or AP027764_1_2478 or AP027764_1_2542 or AP027764_1_2605 or AP027764_1_3505 | -
rxn05118_c0: rxn05118 | 4-Aminobutanal <-> H2O + 1-Pyrroline | cytosol | 2.6.1.82 | AP027764_1_691 | -
rxn13788_c0: 1-pyrroline dehydrogenase | 2 H2O + NAD + 1-Pyrroline -> 2 H+ + NADH + GABA | cytosol | 1.2.1.19 | AP027764_1_1132 or AP027764_1_131 or AP027764_1_2346 or AP027764_1_2454 or AP027764_1_2478 or AP027764_1_2542 or AP027764_1_3505 | -
rxn01503_c0: succinyl-CoA:3-hydroxy-3-methylglutarate CoA-transferase | Succinyl-CoA + Meglutol <-> Succinate + HMG-CoA | cytosol | 2.8.3.13 | AP027764_1_1432 or AP027764_1_1435 | -